One subsystem of Gut microbiome atlas model msp_0013, a genome-scale metabolic model of Ruminococcus bicirculans (metagenomic species pangenome msp_0013): 4 reactions.
The model file names no subsystems; reactions are grouped by the subsystem or pathway that their identifiers have in BiGG, VMH, KEGG or MetaCyc, so a group may be only a fragment of its pathway.

1. Acetyl-CoA:orthophosphate acetyltransferase, EC 2.3.1.8
   Phosphate + Acetyl-CoA + H+ <-> CoA + Acetylphosphate  (cytosol)

2. ATP:acetate phosphotransferase, EC 2.7.2.1, 2.7.2.15
   ADP + Acetylphosphate -> ATP + Acetate + H+  (cytosol)

3. 3-Sulfoalanine carboxy-lyase, EC 4.1.1.15, 4.1.1.29
   H+ + L-Cysteate -> CO2 + Taurine  (cytosol)

4. 3-Sulfino-L-alanine carboxy-lyase, EC 4.1.1.15, 4.1.1.29
   H+ + 3-Sulfinoalanine -> CO2 + Hypotaurine  (cytosol)

Subsystem: Taurine and hypotaurine metabolism